sucrose degradation II (sucrose synthase) in an organism or community that the file does not name
Subsystem of MAGs_co_1366 (ParkinsonLab/ChickenGIT_modeling), a genome-scale metabolic model of an organism or community that the file does not name. It holds 5 reactions and 2 genes.

reaction | equation | compartment | EC | gene rule | PMID
rxn00704_c0: alpha-D-Glucose 1-phosphate 1,6-phosphomutase | Glucose-1-phosphate <-> D-glucose-6-phosphate | cytosol | 5.4.2.2, 2.7.5.1 | MAGs_co_1366_fna28_7906_6290 | -
rxn00778_c0: D-Ribose 1,5-phosphomutase | Ribose 1-phosphate <-> ribose-5-phosphate | cytosol | 5.4.2.2, 2.7.5.1 | MAGs_co_1366_fna28_7906_6290 or MAGs_co_1366_fna36_9782_10969 | -
rxn02379_c0: alpha-D-Hexose 1-phosphate 1,6-phosphomutase | alpha-D-Hexose 1-phosphate <-> alpha-D-Hexose 6-phosphate | cytosol | 5.4.2.2, 2.7.5.1 | MAGs_co_1366_fna28_7906_6290 | -
rxn12204_c0: alpha-D-glucose 1,6-phosphomutase | Glucose-1-phosphate <-> beta-D-Glucose 6-phosphate | cytosol | 5.4.2.2, 2.7.5.1 | MAGs_co_1366_fna28_7906_6290 | -
rxn15115_c0: D-Ribose 1,5-phosphomutase | Ribose 1-phosphate <-> alpha-D-Ribose 5-phosphate | cytosol | 5.4.2.2, 2.7.5.1 | MAGs_co_1366_fna28_7906_6290 or MAGs_co_1366_fna36_9782_10969 | -

Genes: MAGs_co_1366_fna28_7906_6290, MAGs_co_1366_fna36_9782_10969